Glycolysis / Gluconeogenesis in an organism or community that the file does not name
Subsystem of model_spneumoniaeR6 (BioSystemsUM/biomeneco), a genome-scale metabolic model of an organism or community that the file does not name. It holds 22 reactions and 26 genes.

- alpha-D-Glucose <-> beta-D-Glucose in the inlasmic. alpha-D-Glucose<=>beta-D-Glucose (EC 5.1.3.3), encoded by galM.
- ATP + beta-D-Glucose -> beta-D-Glucose 6-phosphate + ADP in the inlasmic. ATP+beta-D-Glucose=>ADP+beta-D-Glucose6-phosphate (EC 2.7.1.1, 2.7.1.2), encoded by glcK.
- beta-D-Glucose 6-phosphate <-> beta-D-Fructose 6-phosphate in the inlasmic. beta-D-Glucose6-phosphate<=>beta-D-Fructose6-phosphate (EC 5.3.1.9), encoded by pgi.
- beta-D-Fructose 6-phosphate + ATP -> ADP + beta-D-Fructose 1,6-bisphosphate in the inlasmic. ATP+beta-D-Fructose6-phosphate=>ADP+beta-D-Fructose1,6-bisphosphate (EC 2.7.1.11), encoded by pfkA or fruB or lacC.
- beta-D-Fructose 1,6-bisphosphate <-> D-Glyceraldehyde 3-phosphate + Glycerone phosphate in the inlasmic. beta-D-Fructose1,6-bisphosphate<=>Glyceronephosphate+D-Glyceraldehyde3-phosphate (EC 4.1.2.13), encoded by fba.
- D-Glyceraldehyde 3-phosphate <-> Glycerone phosphate in the inlasmic. D-Glyceraldehyde3-phosphate<=>Glyceronephosphate (EC 5.3.1.1), encoded by tpiA.
- D-Glyceraldehyde 3-phosphate + Orthophosphate + NAD+ -> NADH + H+ + 3-Phospho-D-glyceroyl phosphate in the inlasmic. D-Glyceraldehyde3-phosphate+Orthophosphate+NAD+=>3-Phospho-D-glyceroylphosphate+NADH+H+ (EC 1.2.1.12, 1.2.1.59), encoded by gapA.
- 3-Phospho-D-glyceroyl phosphate + ADP <-> ATP + 3-Phospho-D-glycerate in the inlasmic. ADP+3-Phospho-D-glyceroylphosphate<=>ATP+3-Phospho-D-glycerate (EC 2.7.2.3), encoded by pgk.
- 2-Phospho-D-glycerate <-> 3-Phospho-D-glycerate in the inlasmic. 2-Phospho-D-glycerate<=>3-Phospho-D-glycerate (EC 5.4.2.1), encoded by gpmB or gpmB or gpmA.
- H2O + D-Glyceraldehyde 3-phosphate + NADP+ -> H+ + 3-Phospho-D-glycerate + NADPH in the inlasmic. D-Glyceraldehyde3-phosphate+NADP++H2O=>3-Phospho-D-glycerate+NADPH+H+ (EC 1.2.1.9), encoded by gapN.
- alpha-D-Glucose 6-phosphate <-> beta-D-Fructose 6-phosphate in the inlasmic. alpha-D-Glucose6-phosphate<=>beta-D-Fructose6-phosphate (EC 5.3.1.9), encoded by pgi.
- alpha-D-Glucose 6-phosphate <-> beta-D-Glucose 6-phosphate in the inlasmic. alpha-D-Glucose6-phosphate<=>beta-D-Glucose6-phosphate (EC 5.1.3.15, 5.3.1.9), encoded by pgi.
- Enzyme N6-(dihydrolipoyl)lysine + Acetyl-CoA <-> CoA + [Dihydrolipoyllysine-residue acetyltransferase] S-acetyldihydrolipoyllysine in the inlasmic. Acetyl-CoA+EnzymeN6-(dihydrolipoyl)lysine<=>CoA+[Dihydrolipoyllysine-residueacetyltransferase]S-acetyldihydrolipoyllysine (EC 2.3.1.12), encoded by acoC.
- alpha-D-Glucose + ATP -> alpha-D-Glucose 6-phosphate + ADP in the inlasmic. ATP+alpha-D-Glucose=>ADP+alpha-D-Glucose6-phosphate (EC 2.7.1.1, 2.7.1.2), encoded by glcK.
- D-Glucose 1-phosphate <-> alpha-D-Glucose 6-phosphate in the inlasmic. D-Glucose1-phosphate<=>alpha-D-Glucose6-phosphate (EC 5.4.2.2), encoded by pgm.
- 2-Phospho-D-glycerate <-> H2O + Phosphoenolpyruvate in the inlasmic. 2-Phospho-D-glycerate<=>Phosphoenolpyruvate+H2O (EC 4.2.1.11), encoded by eno.
- Phosphoenolpyruvate + ADP -> Pyruvate + ATP in the inlasmic. ADP+Phosphoenolpyruvate=>ATP+Pyruvate (EC 2.7.1.40), encoded by pykF.
- Thiamin diphosphate + Pyruvate -> 2-(alpha-Hydroxyethyl)thiamine diphosphate + CO2 in the inlasmic. Pyruvate+Thiamindiphosphate=>2-(alpha-Hydroxyethyl)thiaminediphosphate+CO2 (EC 1.2.4.1, 2.2.1.6, 4.1.1.1), encoded by ilvH or ilvB.
- 2-(alpha-Hydroxyethyl)thiamine diphosphate + Enzyme N6-(lipoyl)lysine -> Thiamin diphosphate + [Dihydrolipoyllysine-residue acetyltransferase] S-acetyldihydrolipoyllysine in the inlasmic. 2-(alpha-Hydroxyethyl)thiaminediphosphate+EnzymeN6-(lipoyl)lysine=>[Dihydrolipoyllysine-residueacetyltransferase]S-acetyldihydrolipoyllysine+Thiamindiphosphate (EC 1.2.4.1), no gene assigned.
- NADH + H+ + Pyruvate -> (S)-Lactate + NAD+ in the inlasmic. Pyruvate+NADH+H+=>(S)-Lactate+NAD+ (EC 1.1.1.27), encoded by ldh.
- Enzyme N6-(dihydrolipoyl)lysine + NAD+ <-> NADH + H+ + Enzyme N6-(lipoyl)lysine in the inlasmic. EnzymeN6-(dihydrolipoyl)lysine+NAD+<=>EnzymeN6-(lipoyl)lysine+NADH+H+ (EC 1.8.1.4), encoded by acoL.
- Ethanol + NAD+ <-> NADH + H+ + Acetaldehyde in the inlasmic. Ethanol+NAD+<=>Acetaldehyde+NADH+H+ (EC 1.1.1.1, 1.1.1.71), encoded by adh or adh2 or adhP or adhE or adhB.